One subsystem of 2420310.3 (emmamglass/PATHGENN), a genome-scale metabolic model of Streptococcus sp. FDAARGOS_522: 10 reactions and 9 genes.
The model file names no subsystems; reactions are grouped by the subsystem or pathway that their identifiers have in BiGG, VMH, KEGG or MetaCyc, so a group may be only a fragment of its pathway.
The model names genes by KEGG entries, such as sag:SAG1685. These are probably homologs, not this organism's own genes.

- apo-ACP + CoA <=> Adenosine 3-5-bisphosphate + ACP in the cytosol. CoA:apo-[acyl-carrier-protein] pantetheinephosphotransferase (EC 2.7.8.-, 2.7.8.7), encoded by sag:SAG1685.
- Pantetheine + ATP <=> Phosphopantetheine + ADP + H+ in the cytosol. ATP:pantothenate 4'-phosphotransferase (EC 2.7.1.33, 2.7.1.34), encoded by sag:SAG0951.
- Phosphopantetheine + ATP => PPi + Dephospho-CoA in the cytosol. Pantetheine-Phosphate Adenylyltransferase (EC 2.7.7.3), encoded by san:gbs0501.
- Dephospho-CoA + ATP => CoA + ADP + H+ in the cytosol. Dephospho-Coa Kinase (EC 2.7.1.24), encoded by sagn:W903_1500 or amyb:BKN51_18170.
- PAN + ATP <=> ADP + H+ + 4-phosphopantothenate in the cytosol. ATP:pantothenate 4'-phosphotransferase (EC 2.7.1.33), encoded by sag:SAG0951.
- 4-phosphopantothenate + CTP + L-Cysteine => (R)-4'-Phosphopantothenoyl-L-cysteine + PPi + CMP + 2 H+ in the cytosol. (R)-4'-Phosphopantothenate:L-Cysteine Ligase (EC 6.3.2.5), encoded by sage:EN72_05940.
- N-Pantothenoylcysteine + ATP <=> ADP + H+ + (R)-4'-Phosphopantothenoyl-L-cysteine in the cytosol. ATP:pantothenate 4'-phosphotransferase (EC 2.7.1.33), encoded by sag:SAG0951.
- (R)-4'-Phosphopantothenoyl-L-cysteine + H+ => CO2 + Phosphopantetheine in the cytosol. N-[(R)-4'-Phosphopantothenoyl]-L-cysteine carboxy-lyase (EC 4.1.1.36), encoded by sag:SAG1064.
- Pantoate + NADP <=> 2-Dehydropantoate + NADPH + H+ in the cytosol. (R)-Pantoate:NADP+ 2-oxidoreductase (EC 1.1.1.169), encoded by sag:SAG1351.
- 2 Pyruvate + H+ => ALCTT + CO2 in the cytosol. Acetolactate Synthase (EC 2.2.1.6), encoded by sag:SAG1192.

Genes: sagn:W903_1500, amyb:BKN51_18170, sage:EN72_05940, sag:SAG1685, san:gbs0501, sag:SAG0951, sag:SAG1351, sag:SAG1064, sag:SAG1192

Subsystem: Pantothenate and CoA biosynthesis